SRR9274842.asm1 (Gibbons-Lab/2021_microbiome_course_data): Exchange and demand reactions
Organism: an organism or community that the file does not name
245 reactions.

Boundary reactions, cytosol, leaves the system: P-Cresol; S-Adenosyl-4-methylthio-2-oxobutanoate; Siroheme.
Boundary reactions, extracellular space, both ways: 1,5-Diaminopentane; 2,5-diketo-D-gluconate; 2-Aminoethylphosphonate; 2-Dehydro-D-gluconate; N 2 methyl 3 5 dinitrophenyl 4 methyl 3 5 dinitroaniline; 2 methylpropanoic acid; 2-Phosphoglycolate; N N bis 3 5 dinitrotolyl amine; 3 AMP; 3 CMP; 3-Methylbutanoic acid; 3 methylbutanoic acid; 3 UMP; 4-Aminobutanoate; 4-Amino-5-hydroxymethyl-2-methylpyrimidine; 4-Hydroxy-benzyl alcohol; 4-Hydroxybenzaldehyde; 4-Hydroxybenzoate; Trans 4 Hydroxy L proline; 4 Oxopentanoate; 5-Dehydro-D-gluconate; 5'-deoxyribose; L-alanine-D-glutamate-meso-2,6-diaminoheptanedioate; L-alanine-L-glutamate; Alpha L Arabinan; L-Cysteate; 3 hydroxyheptanoic acid; 3 Hydroxy 7 phenylheptanoic acid; 3 Hydroxy 6 phenylhexanoic acid; 3 Hydroxy 8 phenyloctanoic acid; 3 Hydroxy 5 phenylpentanoic acic; 3 Hydroxypentanoic acid; Acetate; Acetaldehyde; N-Acetyl-D-glucosamine; R Acetoin; Acetamide; Adenine; D-Alanine; L-Alanine; D-Alanyl-D-alanine; Alginate 5 units of D mannuronate completelly acetylated; N-Acetyl-D-glucosamine(anhydrous)N-Acetylmuramic acid; L-Arabinose; Alpha-L-Arabinan (3 subunits); L-Arginine; L-Asparagine; Arsenate; L-Aspartate; Biotin; Butyrate (n-C4:0); Benzoate; Calcium; L-Carnosine; Cellobiose; Choline; Choline sulfate; Citrate; Chloride; Carboxymycobactin T (R=8 carbon, final carbon is carboxyl group); CO2; Carbon monoxide; Co2+; L-Carnitine; Copper; L-Cysteine; 2,3-dihydroxybenzoate; Deoxyadenosine; Decanoate (n-C10:0); Deoxycytidine; Deoxyguanosine; 4,5-dihydroxy-2,3-pentanedione; Deoxyinosine; Deoxyribose; Deoxyuridine; 1-deoxy-D-xylulose; Enterochelin; Ethanolamine; Ethanol; Formaldehyde; Fe2+; Iron (Fe3+); Fe(III)dicitrate; 2-3-dihydroxybenzoylserine trimer-Fe-III; Ferrypyoverdine P putida KT2440 specific; Fe-enterobactin; Folate; Formate; D-Fructose; L-Fucose; Fumarate; Sn-Glycero-3-phosphoethanolamine; Beta D-Galactose; D-Galactose; D-Galactarate; D Galactarate; Galactomannan(n=4 repeat units mannose, alpha-1,4 man); Galactomannan(n=6 repeat units mannose, alpha-1,4 man); Galactitol; D-Galacturonate; Glycolaldehyde; D-Glucose; Glucomannan (n=4 repeat units, glc beta-1,4 man); Glucomannan (n=6 repeat units, glc beta-1,4 man); D-Glucarate; D-Glucuronate; L-Glutamine; L-Glutamate; Beta-1,3/1,4-glucan (Barley, n=4, Glc beta1->3,4 Glc); Beta-1,3/1,4-glucan (Barley, n=6, Glc beta1->3,4 Glc); Glycine; Glycine betaine; Glycerol; Glycolate; Guanosine; Oxidized glutathione; Reduced glutathione; Guanine; Hydrogen; Hydrogen peroxide; H2O; Hydrogen sulfide; H+; Hydroxylamine; Hexanesulfonate; L-Histidine; Heptanoate; Hexanoate (n-C6:0); Hypoxanthine; Isobutanol; L-Isoleucine; Indole 3 acetate; Indole; Myo-Inositol; Iron bound extracellular staphyloferrin A; Iron bound extracellular staphyloferrin B; Potassium; D-Lactate; L-Lactate; Lactose; L-Leucine; Laminaribiose; L-Lysine; L-Lyxose; M-Xylene; D-Malate; L-Malate; Maltose; Maltoheptaose; D-Mannose.
Boundary reactions, extracellular space, both ways: Mannotetraose; Melibiose; Methanol; D-Methionine; L-Methionine; 1-O-methyl-Beta-D-glucuronate; L methionine R oxide; L Methionine S oxide; Magnesium; Manganese; Molybdate; Methanesulfonate; Nitrogen; Nicotinate; Nicotinamide; Ammonium; Nitrite; Nitrate; Nitric oxide; O2; Octanoate (n-C8:0); Ornithine; Oxalate; P-methyltoluene; Phenylethyl alcohol; Phenethylamine; L-Phenylalanine; 7 Phenylheptanoic acid; 6 Phenylhexanoic acid; Protoheme; 8 Phenyloctanoic acid; 5 phenylvaleric acid; Phosphate; Pimelate; Propionate (n-C3:0); Propanoyl phosphate; Diphosphate; 1-Propanol; L-Proline; L-Prolinylglycine; Pentanoate; Putrescine; Pyoverdine P putida specific; Pyruvate; Raffinose; D-Ribose; Riboflavin C17H20N4O6; L-Rhamnose; Sulfur; Salicylate; Salmochelin-S4; Salmochelin-S4-Fe-III; D-Sorbitol; Selenate; D-Serine; L-Serine; Siroheme; Selenite; Sulfite; Sulfate; Spermidine; Staphyloferrin A; Staphyloferrin B; Succinate; Sucrose; D-tartrate; Taurine; Thiamin; L-Threonine; Thymine; Thymidine; 2 4 6 Trinitrotoluene; Toluene; Trehalose; L-Tryptophan; Thiosulfate; L-Tyrosine; Undecaprenyl diphosphate; Undecaprenyl phosphate; Uracil; Urate; Urea; Uridine; L-Valine; Xanthine; Xanthosine; Xylotriose; D-Xylose; Xylan (4 backbone units, 1 glcur side chain); Xylan (8 backbone units, 2 glcur side chain); Xylobiose; Zinc.